One subsystem of Leaf61 (apachecolab/GEM-Generation-Pipeline), a genome-scale metabolic model of an organism or community that the file does not name: 20 reactions and 26 genes.

- 5'-Deoxyadenosine + H_2O -> 5'-deoxyribose + Adenine in the cytosol. 5'-deoxyadenosine nuclosidase, encoded by WP_056142671.1. Rhea 29859, 29860; MetaNetX MNXR152703.
- N2-Acetyl-L-ornithine + 2-Oxoglutarate <-> N-Acetyl-L-glutamate 5-semialdehyde + L-Glutamate in the cytosol. Acetylornithine transaminase (EC 2.6.1.11), encoded by WP_056138281.1. Rhea 18049, 18050; KEGG R02283; MetaNetX MNXR95388.
- ATP + L-Glutamate -> ADP + L-Glutamate 5-phosphate in the cytosol. Glutamate 5-kinase (EC 2.7.2.11), encoded by WP_056137520.1. Rhea 14877, 14878; KEGG R00239; MetaNetX MNXR100277.
- N2-Acetyl-L-ornithine + L-Glutamate <-> N-Acetyl-L-glutamate + Ornithine in the cytosol. Ornithine transacetylase (EC 2.3.1.35), encoded by WP_056137608.1. Rhea 15349, 15350; KEGG R02282; MetaNetX MNXR102221.
- N-Acetyl-L-glutamate + ATP -> N-Acetyl-L-glutamyl 5-phosphate + ADP in the cytosol. Acetylglutamate kinase (EC 2.7.2.8), encoded by WP_026637672.1. Rhea 14629, 14630; KEGG R02649; MetaNetX MNXR95256.
- Ornithine <-> Ammonium + L-Proline in the cytosol. Ornithine cyclodeaminase (EC 4.3.1.12), encoded by WP_056143941.1. Rhea 24368, 24369; KEGG R00671; MetaNetX MNXR102218.
- L-Proline + Ubiquinone-8 -> 1-Pyrroline-5-carboxylate + H+ + Ubiquinol-8 in the cytosol. Proline dehydrogenase (q8), encoded by WP_056142673.1. MetaNetX MNXR137689.
- L-Proline <-> H+ + D-Proline in the cytosol. PROR, encoded by WP_056143944.1 or WP_200931088.1. KEGG R01255; MetaNetX MNXR106886.
- Acetamide + H_2O -> Acetate + Ammonium in the cytosol. Amidase (EC 3.5.1.4), encoded by WP_056146441.1. Rhea 45048, 45049; KEGG R00321; MetaNetX MNXR95815.
- L-Arginine + Succinyl-CoA -> CoA + H+ + N2-Succinyl-L-arginine in the cytosol. Arginine succinyltransferase (EC 2.3.1.109), encoded by WP_056138278.1 or (WP_056138278.1 and WP_056138280.1). Rhea 15185, 15186; KEGG R00832; MetaNetX MNXR190716.
- 2 H_2O + 2 H+ + N2-Succinyl-L-arginine -> CO_2 + 2 Ammonium + N2-Succinyl-L-ornithine in the cytosol. Succinylarginine dihydrolase (EC 3.5.3.23), encoded by WP_056138275.1. Rhea 19533, 19534; KEGG R04189; MetaNetX MNXR104239.
- 2-Oxoglutarate + N2-Succinyl-L-ornithine -> L-Glutamate + N2-Succinyl-L-glutamate 5-semialdehyde in the cytosol. Succinylornithine transaminase (EC 2.6.1.81), encoded by WP_056138281.1. Rhea 16953, 16954; KEGG R04217; MetaNetX MNXR104477.
- H_2O + NAD+ + N2-Succinyl-L-glutamate 5-semialdehyde -> 2 H+ + NADH + N2-Succinyl-L-glutamate in the cytosol. Succinylglutamic semialdehyde dehydrogenase (EC 1.2.1.71), encoded by WP_056138277.1. Rhea 10812, 10813; KEGG R05049; MetaNetX MNXR104368.
- H_2O + N2-Succinyl-L-glutamate -> L-Glutamate + Succinate in the cytosol. Succinylglutamate desuccinylase (EC 3.5.1.96), encoded by WP_056138271.1. Rhea 15169, 15170; KEGG R00411; MetaNetX MNXR104362.
- 4 Hydroxy 2 oxoglutarate <-> Glyoxylate + Pyruvate in the cytosol. 2-dehydro-3-deoxy-phosphogluconate aldolase (EC 4.1.3.16, 4.1.3.42), encoded by WP_056140612.1. Rhea 18169, 18170; KEGG R00470; MetaNetX MNXR146938.
- Gamma-glutamyl-gamma-butyraldehyde + H_2O + NAD+ <-> Gamma-glutamyl-gamma aminobutyric acid + 2 H+ + NADH in the cytosol. Gamma glutamyl gamma aminobutyric acid dehydrogenase, encoded by WP_056138049.1. KEGG R07417; MetaNetX MNXR111060.
- 5-Methylthioadenosine + H_2O -> 5-Methylthio-D-ribose + Adenine in the cytosol. Methylthioadenosine nucleosidase (EC 3.2.2.16, 3.2.2.9), encoded by WP_056142671.1. Rhea 13617, 13618; KEGG R01401; MetaNetX MNXR191995.
- 5-Methylthio-D-ribose + ATP -> 5-Methylthio-5-deoxy-D-ribose 1-phosphate + ADP + H+ in the cytosol. 5-methylthioribose kinase (EC 2.7.1.100), no gene assigned. Rhea 22312, 22313; KEGG R04143; MetaNetX MNXR191997.
- 2-Oxoglutarate + Putrescine -> 4-Aminobutanal + L-Glutamate in the cytosol. Putrescine Transaminase (EC 2.6.1.29, 2.6.1.82), encoded by WP_056138051.1. Rhea 23816, 23817; KEGG R01155; MetaNetX MNXR103337.
- H_2O + 2 H+ + Urea -> CO_2 + 2 Ammonium in the cytosol. Urease (EC 3.5.1.5), encoded by WP_056146067.1 or (WP_019919888.1 and WP_019919889.1 and WP_056146074.1) or (WP_019919888.1 and WP_019919889.1 and WP_056145710.1 and WP_056146067.1 and WP_056146069.1 and WP_056146072.1 and WP_056146074.1 and WP_056146077.1). Rhea 20557, 20558; KEGG R00131; MetaNetX MNXR105153.

Genes: WP_056142671.1, WP_026637672.1, WP_056138281.1, WP_056146441.1, WP_056138278.1, WP_056138280.1, WP_056140612.1, WP_056138049.1, WP_056137520.1, WP_056143941.1, WP_056137608.1, WP_056142673.1, WP_056143944.1, WP_200931088.1, WP_056138051.1, WP_056138275.1, WP_056138271.1, WP_056138277.1, WP_056146067.1, WP_019919888.1, WP_019919889.1, WP_056146074.1, WP_056145710.1, WP_056146069.1, WP_056146072.1, WP_056146077.1

Subsystem: Arginine and Proline Metabolism